reduced_model_S35 (LewisLabUCSD/iCHO3K): GLYCOSYLPHOSPHATIDYLINOSITOL-ANCHOR BIOSYNTHESIS
Organism: an organism or community that the file does not name
6 reactions and 6 genes.

- dolichyl phosphate d-mannose + glucosaminyl-acylphosphatidylinositol => H+ + dolichyl phosphate(2-) + mannosyl-glucosaminyl-acylphosphatidylinositiol (h2) in the endoplasmic reticulum. GlcN-acylPI mannosyltransferase, endoplasmic reticulum, encoded by Pigm and Pigx.
- dolichyl phosphate d-mannose + mannosyl-glucosaminyl-acylphosphatidylinositiol (h2) => H+ + dolichyl phosphate(2-) + dimannosyl-glucosaminyl-acylphosphatidylinositol (h3) in the endoplasmic reticulum. H2 mannosyltransferase, endoplasmic reticulum, encoded by Pigv.
- dolichyl phosphate d-mannose + dimannosyl-glucosaminyl-acylphosphatidylinositol (h3) => H+ + dolichyl phosphate(2-) + trimannosyl-glucosaminyl-acylphosphatidylinositol (h4) in the endoplasmic reticulum. H3 mannosyltransferase, endoplasmic reticulum, encoded by Pigb.
- dolichyl phosphate d-mannose + phosphoethanolaminyl-mannosyl-glucosylaminyl-acylphosphatidylinositol (h5) => H+ + dolichyl phosphate(2-) + (mannosyl),(phosphoethanolaminyl)-mannosyl-glucosylaminyl-acylphosphatidylinositol (b) in the endoplasmic reticulum. H5 mannosyltransferase, endoplasmic reticulum, encoded by Pigv.
- dolichyl phosphate d-mannose + (mannosyl),(phosphoethanolaminyl)-mannosyl-glucosylaminyl-acylphosphatidylinositol (b) => H+ + dolichyl phosphate(2-) + (dimannosyl),(phosphoethanolaminyl)-mannosyl-glucosylaminyl-acylphosphatidylinositol (h6) in the endoplasmic reticulum. B mannosyltransferase, endoplasmic reticulum, encoded by Pigb or Alg3.
- dolichyl phosphate d-mannose + (phosphoethanolaminyl-dimannosyl),(phosphoethanolaminyl)-mannosyl-glucosaminyl-acylphosphatidylinositol (h7) => H+ + dolichyl phosphate(2-) + ({[(mannosyl),(phosphoethanolaminyl)]-dimannosyl},{phosphoethanolaminyl})-mannosyl-glucosaminyl-acylphosphatidylinositol (m4b) in the endoplasmic reticulum. H7 mannosyltransferase, endoplasmic reticulum, encoded by Pigz.

Genes: Pigb, Alg3, Pigm, Pigx, Pigv, Pigz